Alanine and aspartate metabolism in Staphylococcus epidermidis W23144
Subsystem of AGORA2 Staphylococcus epidermidis W23144, a genome-scale metabolic model of Staphylococcus epidermidis W23144, version 2.01. It holds 11 reactions and 16 genes.

- L-alanine + H2O + NAD+ ⇌ H+ + NADH + Ammonium + Pyruvate in the cytosol. Alanine dehydrogenase (EC 1.4.1.1), encoded by HMPREF0791_RS06750 or WP_002446670.1.
- 2-methyl-3-oxopropanoate + L-alanine ⇌ (S)-3-aminoisobutyric acid + Pyruvate in the cytosol. ala-L[c]:3-oxopropanoate aminotransferase (EC 2.6.1.18), encoded by WP_002446703.1.
- L-alanine ⇌ D-alanine in the cytosol. Alanine Racemase (EC 5.1.1.1), encoded by HMPREF0791_RS01110 or WP_002447357.1 or WP_002446410.1 or WP_002475027.1.
- 2 D-alanine + ATP → ADP + D-Alanyl-D-alanine + H+ + phosphate in the cytosol. D-alanine--D-alanine ligase (EC 6.3.2.4), no gene assigned.
- 4-hydroxy-2-oxoglutarate(2-) + D-aspartate ⇌ erythro-4-hydroxy-L-glutamate(1-) + Oxaloacetate in the cytosol. D-Aspartate:2-oxoglutarate aminotransferase, encoded by WP_002446703.1.
- 2-Oxoglutarate + L-aspartate ⇌ L-glutamate + Oxaloacetate in the cytosol. Aspartate Transaminase (EC 2.6.1.1), encoded by WP_002457922.1 or HMPREF0791_RS02520.
- N-acetyl-L-aspartate(2-) + H2O → Acetate + L-aspartate in the cytosol. N-Acetyl-L-Aspartate Amidohydrolase (EC 3.5.1.15), encoded by HMPREF0791_RS02600.
- L-aspartate + ATP + L-citrulline → AMP + N(omega)-(L-Arginino)succinate + H+ + Diphosphate in the cytosol. Argininosuccinate Synthase (EC 6.3.4.5), encoded by HMPREF0791_RS10230 or WP_002446051.1.
- N(omega)-(L-Arginino)succinate ⇌ L-arginine + Fumarate in the cytosol. Argininosuccinate Lyase (EC 4.3.2.1), encoded by WP_002446050.1 or HMPREF0791_RS10235.
- L-aspartate + ATP + L-glutamine + H2O → AMP + L-asparagine + L-glutamate + H+ + Diphosphate in the cytosol. Asparagine Synthase (Glutamine-Hydrolysing) (EC 6.3.5.4), no gene assigned.
- L-asparagine + H2O → L-aspartate + Ammonium in the cytosol. L-Asparagine Amidohydrolase / Cyanoamino Acid Metabolism / Nitrogen Metabolism Ec:3.5.1.1 Ec:3.5.1.38, encoded by WP_002446481.1 or HMPREF0791_RS07795.